AGORA2 Blautia nov ERR1022338: Pentose and glucuronate interconversions
Organism: Blautia nov ERR1022338
6 reactions and 6 genes.

1. L-arabinitol:NADP oxidoreductase, EC 1.1.1.21
   L-arabinitol + NADP+ ⇌ L-arabinose + H+ + NADPH  (cytosol)
   Genes: ERR1022338.contigs.RAST.CDS.1399

2. L-arabinose isomerase, EC 5.3.1.4
   L-arabinose ⇌ L-Ribulose  (cytosol)
   Genes: ERR1022338.contigs.RAST.CDS.2501

3. Lacaldehyde reductase (R-propane-1,2-diol forming), NADPH, EC 1.1.1.21
   H+ + (R)-lactaldehyde + NADPH ⇌ (R)-propane-1,2-diol + NADP+  (cytosol)
   Genes: ERR1022338.contigs.RAST.CDS.2390

4. Mannonate oxidoreductase, EC 1.1.1.57
   D-Mannonate + NAD+ ⇌ D-Fructuronate + H+ + NADH  (cytosol)
   Genes: ERR1022338.contigs.RAST.CDS.571

5. L-ribulose-phosphate 4-epimerase, EC 5.1.3.4
   L-Ribulose 5-phosphate ⇌ D-xylulose 5-phosphate(2-)  (cytosol)
   Genes: ERR1022338.contigs.RAST.CDS.3316

6. Rhamnulokinase, EC 2.7.1.5
   ATP + L-xylulose ⇌ ADP + H+ + L-Xylulose 1-phosphate  (cytosol)
   Genes: ERR1022338.contigs.RAST.CDS.2933

Genes: ERR1022338.contigs.RAST.CDS.1399, ERR1022338.contigs.RAST.CDS.2501, ERR1022338.contigs.RAST.CDS.2390, ERR1022338.contigs.RAST.CDS.571, ERR1022338.contigs.RAST.CDS.3316, ERR1022338.contigs.RAST.CDS.2933